blankName (saracardoso/Metabolic_Models): Eicosanoid metabolism
Organism: Homo sapiens
30 reactions and 32 genes.

1. MAR08545, EC 1.13.11.-
   arachidonate + O2 => 12(R)-HPETE  (cytosol)
   Genes: ALOX12B
   KEGG R07038; MetaNetX MNXR95778

2. MAR08546
   (13E)-11alpha-hydroxy-9,15-dioxoprost-13-enoate + H+ + NADPH <=> NADP+ + prostaglandin E1  (cytosol)
   Genes: DHRS4 or CBR1 or CBR3
   KEGG R04552; MetaNetX MNXR96490

3. MAR08547
   H2O + leukotriene C4 => glycine + leukotriene F4  (cytosol)
   Rhea 50743, 50740; MetaNetX MNXR101247 Closed in the default model.

4. MAR08552
   H2O + LTD4 <=> glycine + leukotriene E4  (cytosol)
   KEGG R05055; MetaNetX MNXR101249

5. MAR08549
   H2O + leukotriene F4 <=> glutamate + leukotriene E4  (cytosol)
   KEGG R05207; MetaNetX MNXR100135

6. MAR08550, EC 4.4.1.20
   GSH + leukotriene A4 => leukotriene C4  (endoplasmic reticulum)
   Genes: LTC4S
   Rhea 17619, 17617; KEGG R03059; MetaNetX MNXR101248 Closed in the default model.

7. MAR08548, EC 2.3.2.2
   H2O + leukotriene C4 => glutamate + LTD4  (endoplasmic reticulum)
   Genes: GGT5 or GGT1 or GGTLC2 or GGT7 or GGT2P or GGTLC1 or GGT6
   KEGG R09875; MetaNetX MNXR100134 Closed in the default model.

8. MAR08554, EC 1.14.14.1
   arachidonate + H+ + NADPH + O2 => 12-hydroxy-arachidonate + H2O + NADP+  (endoplasmic reticulum)
   Genes: CYP2F1
   MetaNetX MNXR102289

9. MAR08555, EC 1.14.14.1
   arachidonate + H+ + NADPH + O2 => 18-hydroxy-arachidonate + H2O + NADP+  (endoplasmic reticulum)
   Genes: CYP4F8
   MetaNetX MNXR102293

10. MAR08556, EC 1.14.14.1
   arachidonate + H+ + NADPH + O2 => 10-HETE + H2O + NADP+  (endoplasmic reticulum)
   Genes: CYP4F12
   MetaNetX MNXR102290

11. MAR08557, EC 1.14.99.1
   arachidonate + H+ + NADPH + 2 O2 => H2O + NADP+ + prostaglandin H2  (cytosol)
   Genes: PTGS2 or PTGS1
   MetaNetX MNXR102588 Closed in the default model.

12. MAR08558, EC 1.14.99.1
   arachidonate + H+ + NADPH + 2 O2 => H2O + NADP+ + prostaglandin H2  (endoplasmic reticulum)
   Genes: PTGS2 or PTGS1
   MetaNetX MNXR102588 Closed in the default model.

13. MAR08560, EC 5.3.99.3
   prostaglandin E2 <=> prostaglandin H2  (endoplasmic reticulum)
   Genes: PTGES3 or PTGES2 or PTGES
   Rhea 12896, 12893; KEGG R02265; MetaNetX MNXR102534

14. MAR08559, EC 5.3.99.2
   prostaglandin D2 => prostaglandin H2  (endoplasmic reticulum)
   Genes: PTGDS or HPGDS
   Rhea 10603, 10600; KEGG R02266; MetaNetX MNXR102533 Closed in the default model.

15. MAR08561
   20-OH-LTB4 + O2 => 20-COOH-LTB4 + H+ + H2O  (endoplasmic reticulum)
   MetaNetX MNXR102299 Closed in the default model.

16. Cytochrome P450 Leukotriene B4
   20-OH-LTB4 + NADPH + 1.5 O2 => 20-COOH-LTB4 + 2 H2O + NADP+  (endoplasmic reticulum)
   Evidence: PMID 11160764, 2172735, 3001504
   MetaNetX MNXR102299 Closed in the default model.

17. RE2078M
   prostaglandin E2 => H2O + prostaglandin A2  (mitochondria)
   Evidence: PMID 10200320, 234423
   Rhea 50539, 50536; MetaNetX MNXR103605 Closed in the default model.

18. Long-Chain-Fatty-Acid- Coenzyme A Ligase, EC 6.2.1.3
   6,7-dihydro-5-oxo-12-epi-LTB4 + ATP + CoA <=> 5-oxo-12(R)-hydroxy-eicosa-(8E,10E,14Z)-trienoyl-CoA + AMP + PPi  (mitochondria)
   Genes: ACSL4 or ACSL3 or ACSL1 or ACSL6 or ACSL5
   Evidence: PMID 9784915
   MetaNetX MNXR103874

19. Long-Chain-Fatty-Acid- Coenzyme A Ligase, EC 6.2.1.3
   6,7-dihydro-5-oxo-12-epi-LTB4 + ATP + CoA => 5-oxo-12(R)-hydroxy-eicosa-(8E,10E,14Z)-trienoyl-CoA + AMP + PPi  (endoplasmic reticulum)
   Genes: ACSL4 or ACSL3 or SLC27A2 or ACSL1 or ACSL6 or ACSL5
   Evidence: PMID 9784915
   MetaNetX MNXR103874 Closed in the default model.

20. Long-Chain-Fatty-Acid- Coenzyme A Ligase, EC 6.2.1.3
   6,7-dihydro-5-oxo-12-epi-LTB4 + ATP + CoA <=> 5-oxo-12(R)-hydroxy-eicosa-(8E,10E,14Z)-trienoyl-CoA + AMP + PPi  (peroxisome)
   Genes: ACSL4 or ACSL3 or SLC27A2 or ACSL1 or ACSL6 or ACSL5
   Evidence: PMID 9784915
   MetaNetX MNXR103874

21. RE3421R
   prostaglandin J2 => delta-12-prostaglandin J2  (endoplasmic reticulum)
   Evidence: PMID 11786541, 8521498
   MetaNetX MNXR103894 Closed in the default model.

22. Leukotriene-B4 20-Monooxygenase, EC 1.14.13.30
   10,11-dihydro-12-epi-LTB4 + H+ + NADPH + O2 => 20-OH-10,11-dihydro-LTB4 + H2O + NADP+  (cytosol)
   Evidence: PMID 8244977, 9862787
   MetaNetX MNXR103902 Closed in the default model.

23. Leukotriene-B4 20-Monooxygenase, EC 1.14.13.30
   H+ + NADPH + O2 + 10,11-dihydro-12-epi-LTB4 => 20-OH-10,11-dihydro-LTB4 + H2O + NADP+  (endoplasmic reticulum)
   Genes: CYP4F22 or CYP4F2 or CYP4F3
   Evidence: PMID 8244977, 9862787
   MetaNetX MNXR103902 Closed in the default model.

24. Long-Chain-Fatty-Acid- Coenzyme A Ligase, EC 6.2.1.3
   10,11-dihydro-12-epi-LTB4 + ATP + CoA <=> 10,11-dihydro-LTB4-CoA + AMP + PPi  (mitochondria)
   Genes: ACSL4 or ACSL3 or ACSL1 or ACSL6 or ACSL5
   Evidence: PMID 9784915
   MetaNetX MNXR103911

25. Long-Chain-Fatty-Acid- Coenzyme A Ligase, EC 6.2.1.3
   ATP + CoA + 10,11-dihydro-12-epi-LTB4 => 10,11-dihydro-LTB4-CoA + AMP + PPi  (endoplasmic reticulum)
   Genes: ACSL4 or ACSL3 or SLC27A2 or ACSL1 or ACSL6 or ACSL5
   Evidence: PMID 9784915
   MetaNetX MNXR103911 Closed in the default model.

26. Long-Chain-Fatty-Acid- Coenzyme A Ligase, EC 6.2.1.3
   10,11-dihydro-12-epi-LTB4 + ATP + CoA <=> 10,11-dihydro-LTB4-CoA + AMP + PPi  (peroxisome)
   Genes: ACSL4 or ACSL3 or SLC27A2 or ACSL1 or ACSL6 or ACSL5
   Evidence: PMID 9784915
   MetaNetX MNXR103911

27. RE3452C
   3 arachidonate + 5 H+ + 5 O2- => 3 12-peroxy-(5Z,8Z,10E,14Z)-eicosatetraenoate + 4 H2O  (cytosol)
   Evidence: PMID 2123555

28. RE3490C, EC 3.1.2.2
   15(S)-HPETE => 15(S)-HEPE + H2O  (cytosol)
   Evidence: PMID 11034610
   MetaNetX MNXR103924 Closed in the default model.

29. Formation of 15-Keto-Prostaglandin F2A, EC 1.1.1.141, 1.1.1.196
   NAD+ + prostaglandin F2alpha <=> H+ + NADH + 15-Keto-Prostaglandin F2A  (cytosol)
   Genes: HPGD
   Evidence: PMID 21962087

30. Formation of Thromboxane B2
   H2O + thromboxane A2 <=> thromboxane B2  (cytosol)
   Evidence: PMID 21962087
   MetaNetX MNXR104982